Arnold2014_WT_Cntl_Loopless_100140 (HAHerrmann/FluxSamplingCol0Fum2): arginine synthesis
Organism: Arabidopsis thaliana
7 reactions and 8 genes.

1. A-Glu kinase, EC 2.7.2.8
   Acetylglutamate + ATP → ADP + Acetylglutamate 5-phosphate  (chloroplast)
   Genes: 6*(NAGK [AT3G57560])

2. A-GluP reductase, EC 1.2.1.38
   H+, proton + NADPH + Acetylglutamate 5-phosphate → Orthophosphate + Acetylglutamate 5-semialdehyde + NADP+  (chloroplast)
   Genes: AT2G19940

3. A-Orn transaminase, EC 2.6.1.11
   Acetylglutamate 5-semialdehyde + Glutamate → alpha-Ketoglutarate, 2-Oxoglutarate + Acetylornithine  (chloroplast)
   Genes: WIN1 [AT1G80600]

4. A-Orn:A-Glu acetyltransferase, EC 2.3.1.35
   Glutamate + Acetylornithine → Ornithine + Acetylglutamate  (chloroplast)
   Genes: AT2G37500

5. Orn carbamoyltransferase, EC 2.1.3.3
   Ornithine + Carbamoyl phosphate + H+, proton → Citrulline + Orthophosphate  (chloroplast)
   Genes: OTC [AT1G75330] Closed in the default model.

6. Arg-SCA synthase, EC 6.3.4.5
   ATP + Aspartate + Citrulline → Argininosuccinate + 3 H+, proton + Diphosphate, Pyrophosphate + Adenosine 5-phosphate  (chloroplast)
   Genes: AT4G24830 Closed in the default model.

7. Arg-SCA lyase, EC 4.3.2.1
   Argininosuccinate → Arginine + Fumarate  (chloroplast)
   Genes: AT5G10920 Closed in the default model.

Genes: 6*, NAGK, AT2G19940, WIN1, AT2G37500, OTC, AT4G24830, AT5G10920